# Vancomycin resistance - Mycolicibacterium smegmatis INHR1
KEGG pathway msn01502
Organism: Mycolicibacterium smegmatis INHR1 (Prokaryotes > Bacteria > Actinomycetota > Mycolicibacterium)
Derived from the reference map by orthology, which does not show that the pathway is active here.
Class: Human Diseases > Drug resistance: antimicrobial

Vancomycin (VCM) is a glycopeptide antibiotic agent that inhibits the synthesis of peptidolgycan in the production of bacterial cell walls. It is active in most Gram-positive bacteria and acts by binding to the D-Ala-D-Ala C-terminus of pentapeptide, thus blocking the addition of subunits to the peptidoglycan backbone. The resistance to VCM was first described among enterococci in the late 1980s in Europe. Subsequently, vancomycin-resistant enteococci (VRE) have been observed in many countries. The genes encoding resistance are carried on plasmids that can tranfer themselves from cell to cell and on tranponsons that can jump from plamids to the chromosome. Up to now, at least six resistance operon types are characterized, namely VanA, VanB, VanC, VanD, VanE and VanG. The VanA and VanB operons are detected on plasmids or in the chromosome, whereas the rest are found in the chromosome. In addition, Streptomyces, which is non-pathogenic, non-glycopeptide-producing actinomycete, also shows high-level resistance to VCM. In Streptomyces, novel genes (vanK and vanJ) are characterized with no counterparts found in the resistance clusters of pathogenic bacteria. The expression of vancomycin resistance pathway is induced by the VanS-VanR two component system, and D-Ala-D-Lac or D-Ala-D-Ser dipsipeptides are formed in place of D-Ala-D-Ala dipeptide. Thus, VCM cannot bind to pentadepsipeptide[D-Lac] or pentadepsipeptide[D-Ser]. The D-Ala-D-Lac variation shows high levels of resistance to VCM, especially in VanA type, wheras the D-Ala-D-Ser variation shows low levels of resistance. The modified pepidoglycan can interact with cross-linking enzymes (PBPs), thus cell wall is successfully formed.

[Genes]
LI99_29080: D-alanyl-D-alanine dipeptidase [K08641; EC 3.4.13.22]
LI99_11910: D-alanine--D-alanine ligase [K01921; EC 6.3.2.4]
LI99_07865: alanine racemase [K01775; EC 5.1.1.1]
LI99_20980: UDP-N-acetylmuramoyl-tripeptide--D-alanyl-D-alanine ligase [K01929; EC 6.3.2.10]
LI99_20975: phospho-N-acetylmuramoyl-pentapeptide-transferase [K01000; EC 2.7.8.13]
LI99_20960: UDP-diphospho-muramoylpentapeptide beta-N-acetylglucosaminyltransferase [K02563; EC 2.4.1.227]
LI99_09485: peptidase [K07260; EC 3.4.17.14]
